panAcinetobacter_junii (opencobra/cobratoolbox): Glutamate metabolism
Organism: Acinetobacter junii SH205
10 reactions and 9 genes.

- D-Glutamate ⇌ L-glutamate in the cytosol. glutamate racemase (EC 5.1.1.3), encoded by 575587.3.peg.2439.
- 4-Aminobutanoate + 2-Oxoglutarate ⇌ L-glutamate + Succinic semialdehyde in the cytosol. 4-aminobutyrate transaminase, encoded by 575587.3.peg.2236.
- 2-Oxoglutarate + L-alanine ⇌ L-glutamate + Pyruvate in the cytosol. L-Alanine Transaminase (EC 2.6.1.2), no gene assigned.
- ATP + L-glutamate + Ammonium → ADP + L-glutamine + H+ + phosphate in the cytosol. Glutamine Synthetase (EC 6.3.1.2), encoded by 575587.3.peg.374.
- 2 L-glutamate + NADP+ ⇌ 2-Oxoglutarate + L-glutamine + H+ + NADPH in the cytosol. L-Glutamate:NADP+ oxidoreductase (transaminating), encoded by 575587.3.peg.2155 and 575587.3.peg.2156.
- L-glutamate + H2O + NADP+ ⇌ 2-Oxoglutarate + H+ + NADPH + Ammonium in the cytosol. glutamate dehydrogenase (NADP) (EC 1.4.1.13, 1.4.1.3, 1.4.1.4), encoded by 575587.3.peg.1115 or 575587.3.peg.1511 or 575587.3.peg.320.
- 2-Oxoglutarate + L-glutamine + H+ + NADPH → 2 L-glutamate + NADP+ in the cytosol. glutamate synthase (NADPH) (EC 1.4.1.13), encoded by 575587.3.peg.2155 and 575587.3.peg.2156.
- L-glutamate + H2O + NAD+ → 2-Oxoglutarate + H+ + NADH + Ammonium in the cytosol. glutamate dehydrogenase (NAD) (EC 1.4.1.2, 1.4.1.3, 1.4.1.4), encoded by 575587.3.peg.1115 or 575587.3.peg.1511.
- 1-Pyrroline-5-carboxylate + 2 H2O + NAD+ → L-glutamate + H+ + NADH in the cytosol. 1-pyrroline-5-carboxylate dehydrogenase (EC 1.2.1.88, 1.5.1.12), encoded by 575587.3.peg.1025.
- L-Glutamate 5-semialdehyde + H2O + NAD+ → L-glutamate + 2 H+ + NADH in the cytosol. 1-pyrroline-5-carboxylate dehydrogenase (EC 1.2.1.88, 1.5.1.12), encoded by 575587.3.peg.1025.